P2_D12 (Mvgnu/glyclact): Aromatic Acid Breakdown
Organism: an organism or community that the file does not name
4 reactions and 6 genes.
The model file names no subsystems; reactions are grouped by the subsystem or pathway that their identifiers have in BiGG, VMH, KEGG or MetaCyc, so a group may be only a fragment of its pathway.

1. HPA permease
   3 Hydroxyphenylacetic acid C8H8O3 [periplasm] + H+ [periplasm] → 3 Hydroxyphenylacetic acid C8H8O3 [cytosol] + H+ [cytosol]
   MetaNetX MNXR94898

2. HPA monooxygenase, EC 1.14.13.3, 1.14.14.9
   3 Hydroxyphenylacetic acid C8H8O3 + H+ + NADH + O2 → 3-4-Dihydroxyphenylacetate + H2O + NAD+  (cytosol)
   KEGG R03299; MetaNetX MNXR94899

3. OPET decarboxylase
   5-Carboxy-2-oxohept-3-enedioate + H+ → 2-Hydroxyhepta-2-4-dienedioate + CO2  (cytosol)
   Genes: JOLBCOOK_02602
   MetaNetX MNXR142617

4. Phenylacetic acid transport via outer membrane porin
   Phenylacetic acid [extracellular space] ⇌ Phenylacetic acid [periplasm]
   Genes: JOLBCOOK_00691 or JOLBCOOK_00818 or JOLBCOOK_01977 or JOLBCOOK_02821 or JOLBCOOK_03439
   MetaNetX MNXR102320